reduced_model_ZeLa_P2_Bio146 (LewisLabUCSD/iCHO3K): KERATAN SULFATE METABOLISM
Organism: an organism or community that the file does not name
75 reactions and 12 genes.

- h2o + keratan sulfate i -> l-fucose + keratan sulfate i, degradation product 1 in the lysosome. alpha-fucosidase, lysosomal, encoded by Fuca1.
- h2o + keratan sulfate i, degradation product 1 -> protein-linked asparagine residue (n-glycosylation site) + keratan sulfate i, degradation product 2 in the lysosome. glycosylasparaginase, lysosomal, encoded by Aga.
- h2o + keratan sulfate i, degradation product 2 -> n-acetyl-d-glucosamine + keratan sulfate i, degradation product 3 in the lysosome. endo-beta-N-acetylglucosaminidase, lysosomal, no gene assigned.
- h2o + keratan sulfate i, degradation product 3 -> n-acetylneuraminate + keratan sulfate i, degradation product 4 in the lysosome. sialidase, lysosomal, encoded by Ctsa and Glb1 and Galns and Neu1.
- h2o + keratan sulfate i, degradation product 4 -> H+ + sulfate + keratan sulfate i, degradation product 5 in the lysosome. galactose-6-sulfate sulfatase, lysosomal, encoded by Ctsa and Glb1 and Galns and Neu1.
- 2 h2o + keratan sulfate i, degradation product 5 -> 2 d-galactose + keratan sulfate i, degradation product 6 in the lysosome. beta-galactosidase, lysosomal, encoded by (Ctsa and Glb1 and Galns and Neu1) or (Ctsa and Glb1).
- 3 h2o + keratan sulfate i, degradation product 6 -> 2 n-acetyl-d-glucosamine + H+ + sulfate + keratan sulfate i, degradation product 8 in the lysosome. Beta-N-Acetylhexosaminidase A, Lysosomal, encoded by Hexa or (Hexa and LOC100756663 and LOC100756951 and LOC100766960).
- h2o + keratan sulfate i, degradation product 8 -> d-galactose + keratan sulfate i, degradation product 9 in the lysosome. beta-galactosidase, lysosomal, encoded by (Ctsa and Glb1 and Galns and Neu1) or (Ctsa and Glb1).
- 2 h2o + keratan sulfate i, degradation product 9 -> n-acetyl-d-glucosamine + H+ + keratan sulfate i, degradation product 11 + sulfate in the lysosome. Beta-N-Acetylhexosaminidase A, Lysosomal, encoded by Hexa or (Hexa and LOC100756663 and LOC100756951 and LOC100766960).
- h2o + keratan sulfate i, degradation product 11 -> d-galactose + keratan sulfate i, degradation product 12 in the lysosome. beta-galactosidase, lysosomal, encoded by (Ctsa and Glb1 and Galns and Neu1) or (Ctsa and Glb1).
- 2 h2o + keratan sulfate i, degradation product 12 -> n-acetyl-d-glucosamine + H+ + sulfate + keratan sulfate i, degradation product 14 in the lysosome. Beta-N-Acetylhexosaminidase A, Lysosomal, encoded by Hexa or (Hexa and LOC100756663 and LOC100756951 and LOC100766960).
- h2o + keratan sulfate i, degradation product 14 -> d-galactose + keratan sulfate i, degradation product 15 in the lysosome. beta-galactosidase, lysosomal, encoded by (Ctsa and Glb1 and Galns and Neu1) or (Ctsa and Glb1).
- 2 h2o + keratan sulfate i, degradation product 15 -> n-acetyl-d-glucosamine + H+ + sulfate + keratan sulfate i, degradation product 17 in the lysosome. Beta-N-Acetylhexosaminidase A, Lysosomal, encoded by Hexa or (Hexa and LOC100756663 and LOC100756951 and LOC100766960).
- h2o + keratan sulfate i, degradation product 17 -> d-galactose + keratan sulfate i, degradation product 18 in the lysosome. beta-galactosidase, lysosomal, encoded by (Ctsa and Glb1 and Galns and Neu1) or (Ctsa and Glb1).
- 2 h2o + keratan sulfate i, degradation product 18 -> n-acetyl-d-glucosamine + H+ + sulfate + keratan sulfate i, degradation product 20 in the lysosome. Beta-N-Acetylhexosaminidase A, Lysosomal, encoded by Hexa or (Hexa and LOC100756663 and LOC100756951 and LOC100766960).
- h2o + keratan sulfate i, degradation product 20 -> d-galactose + keratan sulfate i, degradation product 21 in the lysosome. beta-galactosidase, lysosomal, encoded by (Ctsa and Glb1 and Galns and Neu1) or (Ctsa and Glb1).
- 2 h2o + keratan sulfate i, degradation product 21 -> n-acetyl-d-glucosamine + H+ + sulfate + keratan sulfate i, degradation product 23 in the lysosome. Beta-N-Acetylhexosaminidase A, Lysosomal, encoded by Hexa or (Hexa and LOC100756663 and LOC100756951 and LOC100766960).
- h2o + keratan sulfate i, degradation product 23 -> d-galactose + keratan sulfate i, degradation product 24 in the lysosome. beta-galactosidase, lysosomal, encoded by (Ctsa and Glb1 and Galns and Neu1) or (Ctsa and Glb1).
- 2 h2o + keratan sulfate i, degradation product 24 -> n-acetyl-d-glucosamine + H+ + sulfate + keratan sulfate i, degradation product 26 in the lysosome. Beta-N-Acetylhexosaminidase A, Lysosomal, encoded by Hexa or (Hexa and LOC100756663 and LOC100756951 and LOC100766960).
- h2o + keratan sulfate i, degradation product 26 -> d-galactose + keratan sulfate i, degradation product 27 in the lysosome. beta-galactosidase, lysosomal, encoded by (Ctsa and Glb1 and Galns and Neu1) or (Ctsa and Glb1).
- 2 h2o + keratan sulfate i, degradation product 27 -> n-acetyl-d-glucosamine + H+ + sulfate + keratan sulfate i, degradation product 29 in the lysosome. Beta-N-Acetylhexosaminidase A, Lysosomal, encoded by Hexa or (Hexa and LOC100756663 and LOC100756951 and LOC100766960).
- h2o + keratan sulfate i, degradation product 29 -> d-galactose + keratan sulfate i, degradation product 30 in the lysosome. beta-galactosidase, lysosomal, encoded by (Ctsa and Glb1 and Galns and Neu1) or (Ctsa and Glb1).
- 2 h2o + keratan sulfate i, degradation product 30 -> n-acetyl-d-glucosamine + H+ + sulfate + keratan sulfate i, degradation product 32 in the lysosome. Beta-N-Acetylhexosaminidase A, Lysosomal, encoded by Hexa or (Hexa and LOC100756663 and LOC100756951 and LOC100766960).
- h2o + keratan sulfate i, degradation product 32 -> d-galactose + keratan sulfate i, degradation product 33 in the lysosome. beta-galactosidase, lysosomal, encoded by (Ctsa and Glb1 and Galns and Neu1) or (Ctsa and Glb1).
- 2 h2o + keratan sulfate i, degradation product 33 -> n-acetyl-d-glucosamine + H+ + sulfate + keratan sulfate i, degradation product 35 in the lysosome. Beta-N-Acetylhexosaminidase A, Lysosomal, encoded by Hexa or (Hexa and LOC100756663 and LOC100756951 and LOC100766960).
- h2o + keratan sulfate i, degradation product 35 -> d-galactose + keratan sulfate i, degradation product 36 in the lysosome. beta-galactosidase, lysosomal, encoded by (Ctsa and Glb1 and Galns and Neu1) or (Ctsa and Glb1).
- 2 h2o + keratan sulfate i, degradation product 36 -> n-acetyl-d-glucosamine + H+ + sulfate + keratan sulfate i, degradation product 38 in the lysosome. Beta-N-Acetylhexosaminidase A, Lysosomal, encoded by Hexa or (Hexa and LOC100756663 and LOC100756951 and LOC100766960).
- h2o + keratan sulfate i, degradation product 38 -> d-galactose + keratan sulfate i, degradation product 39 in the lysosome. beta-galactosidase, lysosomal, encoded by (Ctsa and Glb1 and Galns and Neu1) or (Ctsa and Glb1).
- h2o + keratan sulfate i, degradation product 39 -> n-acetyl-d-glucosamine + keratan sulfate i, degradation product 40 in the lysosome. beta-N-acetylhexosaminidase, lysosomal, encoded by (Hexa and (LOC100756663 or LOC100756951 or LOC100766960)) or Hexa or LOC100756663 or LOC100756951 or LOC100766960.
- h2o + keratan sulfate i, degradation product 40 -> d-galactose + keratan sulfate i, degradation product 41 in the lysosome. beta-galactosidase, lysosomal, encoded by (Ctsa and Glb1 and Galns and Neu1) or (Ctsa and Glb1).
- h2o + keratan sulfate i, degradation product 41 -> n-acetyl-d-glucosamine + (alpha-d-mannosyl)2-beta-d-mannosyl-n-acetylglucosamine in the lysosome. beta-N-acetylhexosaminidase, lysosomal, encoded by (Hexa and (LOC100756663 or LOC100756951 or LOC100766960)) or Hexa or LOC100756663 or LOC100756951 or LOC100766960.
- h2o + keratan sulfate ii (core 2-linked), degradation product 1 <-> H+ + sulfate + keratan sulfate ii (core 2-linked), degradation product 2 in the lysosome. galactose-6-sulfate sulfatase, lysosomal, encoded by Ctsa and Glb1 and Galns and Neu1.
- 2 h2o + keratan sulfate ii (core 2-linked), degradation product 2 -> 2 d-galactose + keratan sulfate ii (core 2-linked), degradation product 3 in the lysosome. beta-galactosidase, lysosomal, encoded by (Ctsa and Glb1 and Galns and Neu1) or (Ctsa and Glb1).
- 2 h2o + keratan sulfate ii (core 2-linked), degradation product 3 -> n-acetyl-d-glucosamine + H+ + sulfate + keratan sulfate ii (core 2-linked), degradation product 5 in the lysosome. Beta-N-Acetylhexosaminidase A, Lysosomal, encoded by Hexa or (Hexa and LOC100756663 and LOC100756951 and LOC100766960).
- h2o + keratan sulfate ii (core 2-linked), degradation product 5 -> d-galactose + keratan sulfate ii (core 2-linked), degradation product 6 in the lysosome. beta-galactosidase, lysosomal, encoded by (Ctsa and Glb1 and Galns and Neu1) or (Ctsa and Glb1).
- 2 h2o + keratan sulfate ii (core 2-linked), degradation product 6 -> n-acetyl-d-glucosamine + H+ + sulfate + keratan sulfate ii (core 2-linked), degradation product 8 in the lysosome. Beta-N-Acetylhexosaminidase A, Lysosomal, encoded by Hexa or (Hexa and LOC100756663 and LOC100756951 and LOC100766960).
- h2o + keratan sulfate ii (core 2-linked), degradation product 8 -> d-galactose + keratan sulfate ii (core 2-linked), degradation product 9 in the lysosome. beta-galactosidase, lysosomal, encoded by (Ctsa and Glb1 and Galns and Neu1) or (Ctsa and Glb1).
- h2o + keratan sulfate ii (core 2-linked), degradation product 9 -> n-acetyl-d-glucosamine + f1alpha in the lysosome. beta-N-acetylhexosaminidase, lysosomal, encoded by (Hexa and (LOC100756663 or LOC100756951 or LOC100766960)) or Hexa or LOC100756663 or LOC100756951 or LOC100766960.
- h2o + f1alpha -> d-galactose + core6 g in the lysosome. beta-galactosidase, lysosomal, encoded by (Ctsa and Glb1 and Galns and Neu1) or (Ctsa and Glb1).
- h2o + core6 g -> n-acetyl-d-glucosamine + tn antigen g in the lysosome. N-acetylglucosaminidase, lysosomal, no gene assigned.
- H+ + tn antigen g + udp c9h11n2o12p2 -> protein-linked serine residue (glycosaminoglycan attachment site) + udp-n-acetyl-d-galactosamine in the lysosome. Alpha-N-Acetylgalactosaminidase, encoded by Naga.
- H+ + tn antigen g + udp c9h11n2o12p2 -> udp-n-acetyl-d-galactosamine + protein-linked serine or threonine residue (o-glycosylation site) in the lysosome. N-acetylgalactosaminidase, alpha-, encoded by Naga.
- h2o + keratan sulfate ii (core 2-linked), degradation product 3 <-> H+ + sulfate + keratan sulfate ii (core 2-linked), degradation product 4 in the lysosome. N-acetylglucosamine-6-sulfatase, lysosomal, encoded by Gns.
- h2o + keratan sulfate ii (core 2-linked), degradation product 4 -> n-acetyl-d-glucosamine + keratan sulfate ii (core 2-linked), degradation product 5 in the lysosome. beta-N-acetylhexosaminidase, lysosomal, encoded by (Hexa and (LOC100756663 or LOC100756951 or LOC100766960)) or Hexa or LOC100756663 or LOC100756951 or LOC100766960.
- h2o + keratan sulfate ii (core 2-linked), degradation product 6 <-> H+ + sulfate + keratan sulfate ii (core 2-linked), degradation product 7 in the lysosome. N-acetylglucosamine-6-sulfatase, lysosomal, encoded by Gns.
- h2o + keratan sulfate ii (core 2-linked), degradation product 7 -> n-acetyl-d-glucosamine + keratan sulfate ii (core 2-linked), degradation product 8 in the lysosome. beta-N-acetylhexosaminidase, lysosomal, encoded by (Hexa and (LOC100756663 or LOC100756951 or LOC100766960)) or Hexa or LOC100756663 or LOC100756951 or LOC100766960.
- h2o + keratan sulfate ii (core 4-linked), degradation product 1 <-> H+ + sulfate + keratan sulfate ii (core 4-linked), degradation product 2 in the lysosome. galactose-6-sulfate sulfatase, lysosomal, encoded by Ctsa and Glb1 and Galns and Neu1.
- 2 h2o + keratan sulfate ii (core 4-linked), degradation product 2 -> 2 d-galactose + keratan sulfate ii (core 4-linked), degradation product 3 in the lysosome. beta-galactosidase, lysosomal, encoded by (Ctsa and Glb1 and Galns and Neu1) or (Ctsa and Glb1).
- 3 h2o + keratan sulfate ii (core 4-linked), degradation product 3 -> 2 n-acetyl-d-glucosamine + H+ + sulfate + keratan sulfate ii (core 2-linked), degradation product 5 in the lysosome. Beta-N-Acetylhexosaminidase A, Lysosomal, encoded by Hexa or (Hexa and LOC100756663 and LOC100756951 and LOC100766960).
- h2o + keratan sulfate ii (core 4-linked), degradation product 3 <-> H+ + sulfate + keratan sulfate ii (core 4-linked), degradation product 4 in the lysosome. N-acetylglucosamine-6-sulfatase, lysosomal, encoded by Gns.
- 2 h2o + keratan sulfate ii (core 4-linked), degradation product 4 -> 2 n-acetyl-d-glucosamine + keratan sulfate ii (core 2-linked), degradation product 5 in the lysosome. beta-N-acetylhexosaminidase, lysosomal, encoded by (Hexa and (LOC100756663 or LOC100756951 or LOC100766960)) or Hexa or LOC100756663 or LOC100756951 or LOC100766960.
- h2o + keratan sulfate i, degradation product 36 -> H+ + sulfate + keratan sulfate i, degradation product 37 in the lysosome. N-acetylglucosamine-6-sulfatase, lysosomal, encoded by Gns.
- h2o + keratan sulfate i, degradation product 37 -> n-acetyl-d-glucosamine + keratan sulfate i, degradation product 38 in the lysosome. beta-N-acetylhexosaminidase, lysosomal, encoded by (Hexa and (LOC100756663 or LOC100756951 or LOC100766960)) or Hexa or LOC100756663 or LOC100756951 or LOC100766960.
- h2o + keratan sulfate i, degradation product 33 -> H+ + sulfate + keratan sulfate i, degradation product 34 in the lysosome. N-acetylglucosamine-6-sulfatase, lysosomal, encoded by Gns.
- h2o + keratan sulfate i, degradation product 34 -> n-acetyl-d-glucosamine + keratan sulfate i, degradation product 35 in the lysosome. beta-N-acetylhexosaminidase, lysosomal, encoded by (Hexa and (LOC100756663 or LOC100756951 or LOC100766960)) or Hexa or LOC100756663 or LOC100756951 or LOC100766960.
- h2o + keratan sulfate i, degradation product 30 -> H+ + sulfate + keratan sulfate i, degradation product 31 in the lysosome. N-acetylglucosamine-6-sulfatase, lysosomal, encoded by Gns.
- h2o + keratan sulfate i, degradation product 31 -> n-acetyl-d-glucosamine + keratan sulfate i, degradation product 32 in the lysosome. beta-N-acetylhexosaminidase, lysosomal, encoded by (Hexa and (LOC100756663 or LOC100756951 or LOC100766960)) or Hexa or LOC100756663 or LOC100756951 or LOC100766960.
- h2o + keratan sulfate i, degradation product 27 -> H+ + sulfate + keratan sulfate i, degradation product 28 in the lysosome. N-acetylglucosamine-6-sulfatase, lysosomal, encoded by Gns.
- h2o + keratan sulfate i, degradation product 28 -> n-acetyl-d-glucosamine + keratan sulfate i, degradation product 29 in the lysosome. beta-N-acetylhexosaminidase, lysosomal, encoded by (Hexa and (LOC100756663 or LOC100756951 or LOC100766960)) or Hexa or LOC100756663 or LOC100756951 or LOC100766960.
- h2o + keratan sulfate i, degradation product 24 -> H+ + sulfate + keratan sulfate i, degradation product 25 in the lysosome. N-acetylglucosamine-6-sulfatase, lysosomal, encoded by Gns.
- h2o + keratan sulfate i, degradation product 25 -> n-acetyl-d-glucosamine + keratan sulfate i, degradation product 26 in the lysosome. beta-N-acetylhexosaminidase, lysosomal, encoded by (Hexa and (LOC100756663 or LOC100756951 or LOC100766960)) or Hexa or LOC100756663 or LOC100756951 or LOC100766960.
- h2o + keratan sulfate i, degradation product 21 -> H+ + sulfate + keratan sulfate i, degradation product 22 in the lysosome. N-acetylglucosamine-6-sulfatase, lysosomal, encoded by Gns.
- h2o + keratan sulfate i, degradation product 22 -> n-acetyl-d-glucosamine + keratan sulfate i, degradation product 23 in the lysosome. beta-N-acetylhexosaminidase, lysosomal, encoded by (Hexa and (LOC100756663 or LOC100756951 or LOC100766960)) or Hexa or LOC100756663 or LOC100756951 or LOC100766960.
- h2o + keratan sulfate i, degradation product 18 -> H+ + sulfate + keratan sulfate i, degradation product 19 in the lysosome. N-acetylglucosamine-6-sulfatase, lysosomal, encoded by Gns.
- h2o + keratan sulfate i, degradation product 19 -> n-acetyl-d-glucosamine + keratan sulfate i, degradation product 20 in the lysosome. beta-N-acetylhexosaminidase, lysosomal, encoded by (Hexa and (LOC100756663 or LOC100756951 or LOC100766960)) or Hexa or LOC100756663 or LOC100756951 or LOC100766960.
- h2o + keratan sulfate i, degradation product 15 -> H+ + sulfate + keratan sulfate i, degradation product 16 in the lysosome. N-acetylglucosamine-6-sulfatase, lysosomal, encoded by Gns.
- h2o + keratan sulfate i, degradation product 16 -> n-acetyl-d-glucosamine + keratan sulfate i, degradation product 17 in the lysosome. beta-N-acetylhexosaminidase, lysosomal, encoded by (Hexa and (LOC100756663 or LOC100756951 or LOC100766960)) or Hexa or LOC100756663 or LOC100756951 or LOC100766960.
- h2o + keratan sulfate i, degradation product 12 -> H+ + sulfate + keratan sulfate i, degradation product 13 in the lysosome. N-acetylglucosamine-6-sulfatase, lysosomal, encoded by Gns.
- h2o + keratan sulfate i, degradation product 13 -> n-acetyl-d-glucosamine + keratan sulfate i, degradation product 14 in the lysosome. beta-N-acetylhexosaminidase, lysosomal, encoded by (Hexa and (LOC100756663 or LOC100756951 or LOC100766960)) or Hexa or LOC100756663 or LOC100756951 or LOC100766960.
- h2o + keratan sulfate i, degradation product 9 -> H+ + sulfate + keratan sulfate i, degradation product 10 in the lysosome. N-acetylglucosamine-6-sulfatase, lysosomal, encoded by Gns.
- h2o + keratan sulfate i, degradation product 10 -> n-acetyl-d-glucosamine + keratan sulfate i, degradation product 11 in the lysosome. beta-N-acetylhexosaminidase, lysosomal, encoded by (Hexa and (LOC100756663 or LOC100756951 or LOC100766960)) or Hexa or LOC100756663 or LOC100756951 or LOC100766960.
- h2o + keratan sulfate i, degradation product 6 -> H+ + sulfate + keratan sulfate i, degradation product 7 in the lysosome. N-acetylglucosamine-6-sulfatase, lysosomal, encoded by Gns.
- 2 h2o + keratan sulfate i, degradation product 7 -> 2 n-acetyl-d-glucosamine + keratan sulfate i, degradation product 8 in the lysosome. beta-N-acetylhexosaminidase, lysosomal, encoded by (Hexa and (LOC100756663 or LOC100756951 or LOC100766960)) or Hexa or LOC100756663 or LOC100756951 or LOC100766960.
- h2o + keratan sulfate ii (core 2-linked) -> n-acetylneuraminate + keratan sulfate ii (core 2-linked), degradation product 1 in the lysosome. sialidase, lysosomal, encoded by Ctsa and Glb1 and Galns and Neu1.
- h2o + keratan sulfate ii (core 4-linked) -> n-acetylneuraminate + keratan sulfate ii (core 4-linked), degradation product 1 in the lysosome. sialidase, lysosomal, encoded by Ctsa and Glb1 and Galns and Neu1.

Genes: Naga, Hexa, LOC100756663, LOC100756951, LOC100766960, Fuca1, Ctsa, Glb1, Galns, Neu1, Aga, Gns